Pathway: Degradation of aromatic compounds - Luidia clathrata (European starfish)
KEGG pathway arun01220
Organism: Luidia clathrata (European starfish) (Eukaryotes > Animals > other Deuterostomes > Echinoderms)
The steps and any description are KEGG's general ones. This genome's genes are matched to them by orthology.
Class: Pathway map

Microorganisms are known to be capable of degrading diverse chemical substances including man-made chemicals in the environment that are mostly aromatic compounds. This diagram illustrates combination patterns of reaction modules for biodegradation of aromatic compounds, consisting of three main types of ring dihydroxylation modules, followed by meta- or ortho-cleavage modules, together with an optional preprocessing module for converting methyl group to carboxyl group on the aromatic ring.

## Reactions
* epsilon-Caprolactone => 6-Hydroxyhexanoic acid. epsilon-Caprolactone + H2O <=> 6-Hydroxyhexanoic acid (R03751, EC 3.1.1.17). Catalysed by gluconolactonase: 117302988.
* 1-Hydroxymethylnaphthalene => 1-Naphthaldehyde. 1-Hydroxymethylnaphthalene + NAD+ <=> 1-Naphthaldehyde + NADH + H+ (R06917, EC 1.1.1.1). Catalysed by S-(hydroxymethyl)glutathione dehydrogenase / alcohol dehydrogenase: 117304021.
* (2-Naphthyl)methanol => 2-Naphthaldehyde. (2-Naphthyl)methanol + NAD+ <=> 2-Naphthaldehyde + NADH + H+ (R06927, EC 1.1.1.1). Catalysed by S-(hydroxymethyl)glutathione dehydrogenase / alcohol dehydrogenase: 117304021.
